Murein Biosynthesis in an organism or community that the file does not name
Subsystem of gaz_fluxes_update (AzizBenA/iABA974_SoF1_GEM), a genome-scale metabolic model of an organism or community that the file does not name. It holds 15 reactions and 11 genes.
The model file names no subsystems; reactions are grouped by the subsystem or pathway that their identifiers have in BiGG, VMH, KEGG or MetaCyc, so a group may be only a fragment of its pathway.

reaction | equation | compartment | EC | gene rule | PMID
MPTG: Murein polymerizing transglycosylase | 2 Undecaprenyl-diphospho-N-acetylmuramoyl-(N-acetylglucosamine)-L-ala-D-glu-meso-2,6-diaminopimeloyl-D-ala-D-ala [cytosol] -> 2 H+ [cytosol] + Two linked disacharide pentapeptide murein units (uncrosslinked, middle of chain) [periplasm] + 2 Undecaprenyl diphosphate [cytosol] | several | - | AAFOLC_02740 or AAFOLC_04810 or AAFOLC_06170 or AAFOLC_17365 or AAFOLC_20035 or (AAFOLC_03465 and AAFOLC_06170) or (AAFOLC_06170 and AAFOLC_11520) or (AAFOLC_06170 and AAFOLC_20035) or (AAFOLC_03465 and AAFOLC_06170 and AAFOLC_11520) or (AAFOLC_03465 and AAFOLC_06170 and AAFOLC_20035) | -
MCTP1App: Murein crosslinking transpeptidase 1A:(A2pm->D-ala) (periplasm) | Two linked disacharide pentapeptide murein units (uncrosslinked, middle of chain) -> D-Alanine + Two disacharide linked murein units, pentapeptide crosslinked tetrapeptide (A2pm->D-ala) (middle of chain) | periplasm | - | - | -
MDDCP1pp: Murein D,D-carboxypeptidase (murein5px4p) (periplasm) | H2O + Two disacharide linked murein units, pentapeptide crosslinked tetrapeptide (A2pm->D-ala) (middle of chain) -> D-Alanine + Two disacharide linked murein units, tetrapeptide corsslinked tetrapeptide (A2pm->D-ala) (middle of chain) | periplasm | 3.4.16.4 | AAFOLC_00920 or AAFOLC_13325 or AAFOLC_15385 | -
MLDCP1App: Murein L,D-carboxypeptidase (murein5px4p) (periplasm) | H2O + Two disacharide linked murein units, pentapeptide crosslinked tetrapeptide (A2pm->D-ala) (middle of chain) -> D-Alanyl-D-alanine + Two disacharide linked murein units, tripeptide crosslinked tetrapeptide (A2pm->D-ala) (middle of chain) | periplasm | 3.4.17.13 | AAFOLC_01225 | -
MCTP1Bpp: Murein crosslinking transpeptidase 1B:(A2pm->A2pm) (periplasm) | Two linked disacharide pentapeptide murein units (uncrosslinked, middle of chain) -> D-Alanyl-D-alanine + Two disacharide linked murein units, pentapeptide corsslinked tripeptide (A2pm->A2pm) (middle of chain) | periplasm | - | AAFOLC_01225 | -
MLDCP3App: Murein L,D-carboxypeptidase (murein5px3p) (periplasm) | H2O + Two disacharide linked murein units, pentapeptide corsslinked tripeptide (A2pm->A2pm) (middle of chain) -> D-Alanyl-D-alanine + Two disacharide linked murein units, tripeptide crosslinked tripeptide (A2pm->A2pm) (middle of chain) | periplasm | 3.4.17.13 | AAFOLC_01225 | -
MDDCP3pp: Murein D,D-carboxypeptidase (murein5p5p) (periplasm) | H2O + Two linked disacharide pentapeptide murein units (uncrosslinked, middle of chain) -> D-Alanine + Two linked disacharide pentapeptide and tetrapeptide murein units (uncrosslinked, middle of chain) | periplasm | 3.4.16.4 | AAFOLC_00920 or AAFOLC_13325 or AAFOLC_15385 | -
MDDCP4pp: Murein D,D-carboxypeptidase (murein5p4p) (periplasm) | H2O + Two linked disacharide pentapeptide and tetrapeptide murein units (uncrosslinked, middle of chain) -> D-Alanine + Two linked disacharide tetrapeptide murein units (uncrosslinked, middle of chain) | periplasm | 3.4.16.4 | AAFOLC_00920 or AAFOLC_13325 or AAFOLC_15385 | -
MLDCP1Bpp: Murein L,D-carboxypeptidase (murein4p4p) (periplasm) | H2O + Two linked disacharide tetrapeptide murein units (uncrosslinked, middle of chain) -> D-Alanine + Two linked disacharide tetrapeptide and tripeptide murein units (uncrosslinked, middle of chain) | periplasm | 3.4.17.13 | AAFOLC_01225 | -
MLDCP2Bpp: Murein L,D-carboxypeptidase (murein4p3p) (periplasm) | H2O + Two linked disacharide tetrapeptide and tripeptide murein units (uncrosslinked, middle of chain) -> D-Alanine + Two linked disacharide tripeptide murein units (uncrosslinked, middle of chain) | periplasm | 3.4.17.13 | AAFOLC_01225 | -
MLDCP2App: Murein L,D-carboxypeptidase (murein5p5p) (periplasm) | H2O + Two linked disacharide pentapeptide murein units (uncrosslinked, middle of chain) -> D-Alanyl-D-alanine + Two linked disacharide pentapeptide and tripeptide murein units (uncrosslinked, middle of chain) | periplasm | 3.4.17.13 | AAFOLC_01225 | -
MDDCP5pp: Murein D,D-carboxypeptidase (murein5p3p) (periplasm) | H2O + Two linked disacharide pentapeptide and tripeptide murein units (uncrosslinked, middle of chain) -> D-Alanine + Two linked disacharide tetrapeptide and tripeptide murein units (uncrosslinked, middle of chain) | periplasm | 3.4.16.4 | AAFOLC_00920 or AAFOLC_13325 or AAFOLC_15385 | -
MPTG2: Murein polymerizing transglycosylase 2 (three linked units) | Two linked disacharide pentapeptide murein units (uncrosslinked, middle of chain) [periplasm] + Undecaprenyl-diphospho-N-acetylmuramoyl-(N-acetylglucosamine)-L-ala-D-glu-meso-2,6-diaminopimeloyl-D-ala-D-ala [cytosol] -> H+ [cytosol] + Three linked disacharide pentapeptide murein units (uncrosslinked, middle of chain) [periplasm] + Undecaprenyl diphosphate [cytosol] | several | - | AAFOLC_06170 or AAFOLC_20035 or (AAFOLC_03465 and AAFOLC_06170) or (AAFOLC_06170 and AAFOLC_11520) or (AAFOLC_06170 and AAFOLC_20035) or (AAFOLC_03465 and AAFOLC_06170 and AAFOLC_11520) or (AAFOLC_03465 and AAFOLC_06170 and AAFOLC_20035) | -
MCTP2App: Murein crosslinking transpeptidase 1A:(A2pm->D-ala) (periplasm) | Three linked disacharide pentapeptide murein units (uncrosslinked, middle of chain) -> 2 D-Alanine + Three disacharide linked murein units (pentapeptide crosslinked tetrapeptide (A2pm->D-ala) tetrapeptide corsslinked tetrapeptide (A2pm->D-ala)) (middle of chain) | periplasm | - | - | -
MDDCP2pp: Murein D,D-carboxypeptidase (murein5px4px4p) (periplasm) | H2O + Three disacharide linked murein units (pentapeptide crosslinked tetrapeptide (A2pm->D-ala) tetrapeptide corsslinked tetrapeptide (A2pm->D-ala)) (middle of chain) -> D-Alanine + Three disacharide linked murein units (tetrapeptide crosslinked tetrapeptide (A2pm->D-ala) & tetrapeptide corsslinked tetrapeptide (A2pm->D-ala)) (middle of chain) | periplasm | 3.4.16.4 | AAFOLC_00920 or AAFOLC_13325 or AAFOLC_15385 | -

Genes: AAFOLC_01225, AAFOLC_00920, AAFOLC_13325, AAFOLC_15385, AAFOLC_02740, AAFOLC_04810, AAFOLC_06170, AAFOLC_17365, AAFOLC_20035, AAFOLC_03465, AAFOLC_11520